One subsystem of KBase model GCF_000018285.1, a genome-scale metabolic model of Shewanella pealeana ATCC 700345: 7 reactions and 19 genes.
The model file names no subsystems; reactions are grouped by the subsystem or pathway that their identifiers have in BiGG, VMH, KEGG or MetaCyc, so a group may be only a fragment of its pathway.

1. (S)-3-Hydroxybutanoyl-CoA:NAD+ oxidoreductase, EC 1.1.1.211, 1.1.1.35
   NAD + (S)-3-Hydroxybutyryl-CoA ⇌ NADH + H+ + Acetoacetyl-CoA  (cytosol)
   Genes: SPEA_RS13770 and SPEA_RS14710 and SPEA_RS00100
   KEGG R01975

2. Acetyl-CoA:acetyl-CoA C-acetyltransferase, EC 2.3.1.9
   2 Acetyl-CoA ⇌ CoA + Acetoacetyl-CoA  (cytosol)
   Genes: SPEA_RS14725 or (SPEA_RS11390 and SPEA_RS11345 and SPEA_RS00095 and SPEA_RS13775) or (SPEA_RS11390 and SPEA_RS11295 and SPEA_RS00095 and SPEA_RS11345 and SPEA_RS13775)
   KEGG R00238

3. acyl-CoA dehydrogenase (octanoyl-CoA)
   NADH + H+ + (2E)-Octenoyl-CoA → NAD + Octanoyl-CoA  (cytosol)
   Genes: SPEA_RS06485 and SPEA_RS12660 and SPEA_RS11235 and SPEA_RS12320 and SPEA_RS11340

4. acyl-CoA dehydrogenase (tetradecanoyl-CoA)
   NADH + H+ + (2E)-Tetradecenoyl-CoA → NAD + Myristoyl-CoA  (cytosol)
   Genes: SPEA_RS06485 and SPEA_RS12660 and SPEA_RS11235 and SPEA_RS12320 and SPEA_RS11340

5. (S)-3-Hydroxybutanoyl-CoA 3-epimerase, EC 5.1.2.3
   (S)-3-Hydroxybutyryl-CoA ⇌ (R)-3-Hydroxybutanoyl-CoA  (cytosol)
   Genes: SPEA_RS13770 and SPEA_RS00100
   KEGG R03276

6. (S)-3-Hydroxybutanoyl-CoA hydro-lyase, EC 4.2.1.-, 4.2.1.17, 4.2.1.55
   (S)-3-Hydroxybutyryl-CoA ⇌ H2O + Crotonyl-CoA  (cytosol)
   Genes: SPEA_RS13770 and SPEA_RS00100 and SPEA_RS18780 and SPEA_RS19500 and SPEA_RS11330 and SPEA_RS11395
   KEGG R03026

7. Butanoyl-CoA:oxygen 2-oxidoreductase, EC 1.3.3.6, 1.3.8.1, 1.3.99.-
   Crotonyl-CoA + FADH2 → FAD + H+ + Butyryl-CoA  (cytosol)
   Genes: SPEA_RS14795
   KEGG R01175

Genes: SPEA_RS13770, SPEA_RS14710, SPEA_RS00100, SPEA_RS14725, SPEA_RS11390, SPEA_RS11345, SPEA_RS00095, SPEA_RS13775, SPEA_RS11295, SPEA_RS06485, SPEA_RS12660, SPEA_RS11235, SPEA_RS12320, SPEA_RS11340, SPEA_RS14795, SPEA_RS18780, SPEA_RS19500, SPEA_RS11330, SPEA_RS11395

Subsystem: Fatty Acid Degradation